A KEGG organism pathway
Organism: Aminirod propionatiphilus (Prokaryotes > Bacteria > Synergistota > Aminirod) (part 4 of 5)
The steps and any description are KEGG's general ones. This genome's genes are matched to them by orthology.

Further reactions:
  CO2 <=> Formylmethanofuran. Formylmethanofuran + 2 Oxidized ferredoxin + H2O <=> Methanofuran + 2 Reduced ferredoxin + CO2 + 2 H+ (R03015, EC 1.2.7.12). Catalysed by formylmethanofuran dehydrogenase subunit A: KIH16_10095; formylmethanofuran dehydrogenase subunit B: KIH16_10100; formylmethanofuran dehydrogenase subunit C: KIH16_10060; formylmethanofuran dehydrogenase subunit D: KIH16_10105; formylmethanofuran dehydrogenase subunit E: KIH16_13355.
  Formylmethanofuran <=> 5-Formyl-5,6,7,8-tetrahydromethanopterin. Formylmethanofuran + 5,6,7,8-Tetrahydromethanopterin <=> Methanofuran + 5-Formyl-5,6,7,8-tetrahydromethanopterin (R03390, EC 2.3.1.101). Catalysed by formylmethanofuran--tetrahydromethanopterin N-formyltransferase: fhcD (KIH16_10065).
  5-Formyl-5,6,7,8-tetrahydromethanopterin <=> 5,10-Methenyltetrahydromethanopterin. 5,10-Methenyltetrahydromethanopterin + H2O <=> 5-Formyl-5,6,7,8-tetrahydromethanopterin + H+ (R03464, EC 3.5.4.27). Catalysed by methenyltetrahydromethanopterin cyclohydrolase: mch (KIH16_10055).
  N-Acetyl-L-citrulline <=> L-Citrulline. N-Acetyl-L-citrulline + H2O <=> Acetate + L-Citrulline (R09107, EC 3.5.1.16). Catalysed by acetylornithine deacetylase: KIH16_00830, KIH16_00875, KIH16_14040.
  Anthraniloyl-CoA <=> 2-Methylquinolin-4-ol. Anthraniloyl-CoA + 2 Malonyl-CoA <=> 2-Methylquinolin-4-ol + 3 CO2 + 3 CoA (R12049, EC 2.3.1.-). Catalysed by acyl carrier protein: acpP (KIH16_06115).
  Indoleglycerol phosphate <=> Indole. Indoleglycerol phosphate <=> Indole + D-Glyceraldehyde 3-phosphate (R02340, EC 4.2.1.20). Catalysed by tryptophan synthase alpha chain: trpA; tryptophan synthase beta chain: trpB.
  7,8-Dihydroneopterin 3'-triphosphate <=> 6-Carboxy-5,6,7,8-tetrahydropterin. 7,8-Dihydroneopterin 3'-triphosphate + H2O <=> 6-Carboxy-5,6,7,8-tetrahydropterin + Acetaldehyde + Triphosphate (R09959, EC 4.1.2.50). Catalysed by 6-pyruvoyltetrahydropterin/6-carboxytetrahydropterin synthase: queD (KIH16_07215).
  L-2-Amino-6-oxoheptanedioate <=> meso-2,6-Diaminoheptanedioate. meso-2,6-Diaminoheptanedioate + NADP+ + H2O <=> L-2-Amino-6-oxoheptanedioate + Ammonia + NADPH + H+ (R02755, EC 1.4.1.16). Catalysed by diaminopimelate dehydrogenase: KIH16_00650.
  Acetate <=> Acetyl phosphate. ATP + Acetate <=> ADP + Acetyl phosphate (R00315, EC 2.7.2.1). Catalysed by acetate kinase: KIH16_06070.
  Thiamin monophosphate <=> Thiamine. Thiamin monophosphate + H2O <=> Thiamine + Orthophosphate (R02135, EC 3.1.3.1, 3.1.3.100). Catalysed by alkaline phosphatase: KIH16_10580; ribosome biogenesis GTPase / thiamine phosphate phosphatase: rsgA (KIH16_05400).
  Thiamine <=> Thiamin diphosphate. ATP + Thiamine <=> AMP + Thiamin diphosphate (R00619, EC 2.7.6.2). Catalysed by thiamine pyrophosphokinase: KIH16_06725.
  UDP-N-acetyl-alpha-D-glucosamine <=> UDP-2-acetamido-2,6-dideoxy-beta-L-arabino-hexos-4-ulose. UDP-N-acetyl-alpha-D-glucosamine <=> UDP-2-acetamido-2,6-dideoxy-beta-L-arabino-hexos-4-ulose + H2O (R09697, EC 4.2.1.115). Catalysed by UDP-N-acetylglucosamine 4,6-dehydratase: pseB (KIH16_08670).
  Uracil <=> 5,6-Dihydrouracil. 5,6-Dihydrouracil + NAD+ <=> Uracil + NADH + H+ (R00977, EC 1.3.1.1). Catalysed by dihydropyrimidine dehydrogenase (NAD+) subunit PreA: preA (KIH16_08045).
  5,6-Dihydrouracil <=> 3-Ureidopropionate. 5,6-Dihydrouracil + H2O <=> 3-Ureidopropionate (R02269, EC 3.5.2.2). Catalysed by dihydropyrimidinase: hydA (KIH16_01320).
  Thymine <=> (R)-5,6-Dihydrothymine. (R)-5,6-Dihydrothymine + NAD+ <=> Thymine + NADH + H+ (R11026, EC 1.3.1.1). Catalysed by dihydropyrimidine dehydrogenase (NAD+) subunit PreA: preA.
  (R)-5,6-Dihydrothymine <=> (R)-3-Ureidoisobutyrate. (R)-5,6-Dihydrothymine + H2O <=> (R)-3-Ureidoisobutyrate (R03055, EC 3.5.2.2). Catalysed by dihydropyrimidinase: hydA.
  L-Threonine <=> 2-Oxobutanoate. L-Threonine <=> 2-Oxobutanoate + Ammonia (R00996, EC 4.3.1.19). Catalysed by threonine dehydratase: KIH16_00325, KIH16_13260; L-serine/L-threonine ammonia-lyase: KIH16_10700.
  7,8-Dihydroneopterin 3'-triphosphate <=> 6-Pyruvoyltetrahydropterin. 7,8-Dihydroneopterin 3'-triphosphate <=> 6-Pyruvoyltetrahydropterin + Triphosphate (R04286, EC 4.2.3.12). Catalysed by 6-pyruvoyltetrahydropterin/6-carboxytetrahydropterin synthase: queD.
  Ammonia <=> L-Glutamine. ATP + L-Glutamate + Ammonia <=> ADP + Orthophosphate + L-Glutamine (R00253, EC 6.3.1.2). Catalysed by glutamine synthetase: KIH16_04925.
  (2R)-O-Phospho-3-sulfolactate <=> (2R)-3-Sulfolactate. (2R)-O-Phospho-3-sulfolactate + H2O <=> (2R)-3-Sulfolactate + Orthophosphate (R05789, EC 3.1.3.71). Catalysed by 2-phosphosulfolactate phosphatase: KIH16_11840.
  N-Acetylornithine <=> L-Ornithine. N-Acetylornithine + H2O <=> Acetate + L-Ornithine (R00669, EC 3.5.1.16). Catalysed by acetylornithine deacetylase: KIH16_00830, KIH16_00875, KIH16_14040.
  D-Glyceraldehyde <=> D-Glycerate. D-Glyceraldehyde + H2O + Acceptor <=> D-Glycerate + Reduced acceptor (R10324, EC 1.2.99.8). Catalysed by glyceraldehyde dehydrogenase small subunit: KIH16_04035.
  D-Glyceraldehyde <=> D-Glycerate. D-Glyceraldehyde + H2O + Oxidized ferredoxin <=> D-Glycerate + H+ + Reduced ferredoxin (R08571, EC 1.2.7.5). Catalysed by aldehyde:ferredoxin oxidoreductase: KIH16_01195, KIH16_01530, KIH16_05645, KIH16_08085, KIH16_14035.
  Methylamine <=> 2-(Methylthio)ethanesulfonate. Methylamine + Coenzyme M <=> Ammonia + 2-(Methylthio)ethanesulfonate (R09998, EC 2.1.1.248). Catalysed by methylamine---corrinoid protein Co-methyltransferase: KIH16_12375.
  GTP <=> (8S)-3',8-Cyclo-7,8-dihydroguanosine 5'-triphosphate. GTP + S-Adenosyl-L-methionine + Reduced acceptor <=> (8S)-3',8-Cyclo-7,8-dihydroguanosine 5'-triphosphate + 5'-Deoxyadenosine + L-Methionine + Acceptor (R09394, EC 4.1.99.22). Catalysed by GTP 3',8-cyclase: moaA (KIH16_06605).
  (8S)-3',8-Cyclo-7,8-dihydroguanosine 5'-triphosphate <=> Precursor Z. (8S)-3',8-Cyclo-7,8-dihydroguanosine 5'-triphosphate + H2O <=> Precursor Z + Diphosphate (R11372, EC 4.6.1.17). Catalysed by cyclic pyranopterin monophosphate synthase: moaC (KIH16_06610).
  Adenylated molybdopterin <=> Molybdoenzyme molybdenum cofactor. Adenylated molybdopterin + Molybdate <=> Molybdoenzyme molybdenum cofactor + AMP + H2O (R09735, EC 2.10.1.1). Catalysed by molybdopterin molybdotransferase: KIH16_06595, KIH16_06600, KIH16_10220.
  L-Serine <=> Pyruvate. L-Serine <=> Pyruvate + Ammonia (R00220, EC 4.3.1.17, 4.3.1.19). Catalysed by L-serine dehydratase: sdaAB (KIH16_02100), sdaAA (KIH16_02105), KIH16_12525; threonine dehydratase: KIH16_00325, KIH16_13260; L-serine/L-threonine ammonia-lyase: KIH16_10700.
  8-Amino-7-(carboxyamino)nonanoate <=> Dethiobiotin. 8-Amino-7-(carboxyamino)nonanoate + ATP <=> Dethiobiotin + ADP + Orthophosphate (R12934, EC 6.3.3.3). Catalysed by dethiobiotin synthetase: bioD.
  UDP-N-acetyl-2-amino-2-deoxy-D-glucuronate <=> UDP-2-acetamido-2-deoxy-alpha-D-ribo-hex-3-uluronate. UDP-N-acetyl-2-amino-2-deoxy-D-glucuronate + NAD+ <=> UDP-2-acetamido-2-deoxy-alpha-D-ribo-hex-3-uluronate + NADH + H+ (R10140, EC 1.1.1.335). Catalysed by UDP-N-acetyl-2-amino-2-deoxyglucuronate dehydrogenase: KIH16_11250.
  Decaprenol phosphate + UDP-N-acetyl-D-glucosamine <=> GlcNAc-pyrophosphoryldecaprenol. UDP-N-acetyl-D-glucosamine + Decaprenol phosphate <=> UMP + GlcNAc-pyrophosphoryldecaprenol (R12075, EC 2.7.8.35). Catalysed by UDP-GlcNAc:undecaprenyl-phosphate/decaprenyl-phosphate GlcNAc-1-phosphate transferase: KIH16_06870.
  1-Acyl-sn-glycerol 3-phosphate <=> Phosphatidate. Phosphatidate + CoA <=> 1-Acyl-sn-glycerol 3-phosphate + Acyl-CoA (R02241, EC 2.3.1.51). Catalysed by 1-acyl-sn-glycerol-3-phosphate acyltransferase: KIH16_05980.
  Prephenate <=> Phenylpyruvate. Prephenate <=> Phenylpyruvate + H2O + CO2 (R01373, EC 4.2.1.51). Catalysed by chorismate mutase / prephenate dehydratase: pheA.
  Phenylpyruvate <=> L-Phenylalanine. L-Phenylalanine + 2-Oxoglutarate <=> Phenylpyruvate + L-Glutamate (R00694, EC 2.6.1.1, 2.6.1.9). Catalysed by aspartate aminotransferase: KIH16_11890; histidinol-phosphate aminotransferase: KIH16_06295, hisC.
  4-Aminobutanoate <=> Succinate semialdehyde. 4-Aminobutanoate + 2-Oxoglutarate <=> Succinate semialdehyde + L-Glutamate (R01648, EC 2.6.1.19). Catalysed by 4-aminobutyrate aminotransferase: KIH16_04010, KIH16_12400.
  alpha-D-Glucose 6-phosphate <=> D-Glucose 1-phosphate. D-Glucose 1-phosphate <=> alpha-D-Glucose 6-phosphate (R00959, EC 5.4.2.2). Catalysed by phosphomannomutase / phosphoglucomutase: KIH16_11690.
  dTDP-3-amino-3,6-dideoxy-D-glucose <=> dTDP-D-mycaminose. dTDP-3-amino-3,6-dideoxy-D-glucose + 2 S-Adenosyl-L-methionine <=> dTDP-D-mycaminose + 2 S-Adenosyl-L-homocysteine + 2 H+ (R06439, EC 2.1.1.235). Catalysed by dTDP-3-amino-3,6-dideoxy-alpha-D-glucopyranose N,N-dimethyltransferase: KIH16_01365.
  L-Ornithine <=> D-Ornithine (R00672, EC 5.1.1.10, 5.1.1.12). Catalysed by ornithine racemase: KIH16_07625; amino-acid racemase: KIH16_03995.
  L-Arogenate <=> L-Phenylalanine. L-Arogenate <=> L-Phenylalanine + H2O + CO2 (R00691, EC 4.2.1.51). Catalysed by chorismate mutase / prephenate dehydratase: pheA.
  L-Glutamate 5-semialdehyde <=> L-Glutamate. L-Glutamate 5-semialdehyde + NADP+ + H2O <=> L-Glutamate + NADPH + H+ (R13148, EC 1.2.1.88). Catalysed by 1-pyrroline-5-carboxylate dehydrogenase: pruA (KIH16_00350), pruA (KIH16_11640).
  L-Ornithine <=> Putrescine. L-Ornithine <=> Putrescine + CO2 (R00670, EC 4.1.1.17). Catalysed by ornithine decarboxylase: KIH16_03465.
  Hexadecanoic acid <=> Palmitoyl-CoA. ATP + Hexadecanoic acid + CoA <=> AMP + Palmitoyl-CoA + Diphosphate (R01280, EC 6.2.1.3). Catalysed by long-chain-fatty-acid---CoA ligase: KIH16_13985.
  Ubiquinone + NADH + H+ => Ubiquinol + NAD+. Ubiquinone + NADH + H+ + 4 H+ <=> Ubiquinol + NAD+ + 4 H+ (R11945, EC 7.1.1.2). Catalysed by NADH-quinone oxidoreductase subunit E: nuoE (KIH16_00250), KIH16_05625; NADH-quinone oxidoreductase subunit F: KIH16_00260, KIH16_05630.
  D-Ribose 5-phosphate <=> 5-Phospho-alpha-D-ribose 1-diphosphate. ATP + D-Ribose 5-phosphate <=> AMP + 5-Phospho-alpha-D-ribose 1-diphosphate (R01049, EC 2.7.6.1). Catalysed by ribose-phosphate pyrophosphokinase: KIH16_07570.
  ADP + Orthophosphate <=> ATP + H2O. ATP + H2O <=> ADP + Orthophosphate (R00086, EC 3.6.1.15). Catalysed by nucleoside-triphosphatase: KIH16_10240.
  Malonyl-[acyl-carrier protein] + Hexadecanoyl-[acp] <=> 3-Oxostearoyl-[acp]. Hexadecanoyl-[acp] + Malonyl-[acyl-carrier protein] <=> 3-Oxostearoyl-[acp] + Acyl-carrier protein + CO2 (R07762, EC 2.3.1.179). Catalysed by 3-oxoacyl-[acyl-carrier-protein] synthase II: fabF.
  3-Oxostearoyl-[acp] <=> (3R)-3-Hydroxyoctadecanoyl-[acyl-carrier protein]. 3-Oxostearoyl-[acp] + NADPH + H+ <=> (3R)-3-Hydroxyoctadecanoyl-[acyl-carrier protein] + NADP+ (R07763, EC 1.1.1.100). Catalysed by 3-oxoacyl-[acyl-carrier protein] reductase: fabG.
  (3R)-3-Hydroxyoctadecanoyl-[acyl-carrier protein] <=> (2E)-Octadecenoyl-[acp]. (3R)-3-Hydroxyoctadecanoyl-[acyl-carrier protein] <=> (2E)-Octadecenoyl-[acp] + H2O (R07764, EC 2.3.1.-, 4.2.1.-). Catalysed by 3-hydroxyacyl-[acyl-carrier-protein] dehydratase: fabZ.
  (2E)-Octadecenoyl-[acp] <=> Octadecanoyl-[acyl-carrier protein]. (2E)-Octadecenoyl-[acp] + NADH + H+ <=> Octadecanoyl-[acyl-carrier protein] + NAD+ (R07765, EC 1.3.1.9). Catalysed by enoyl-[acyl-carrier protein] reductase II: fabK.
  CoA <=> Acyl-carrier protein. CoA + Apo-[acyl-carrier protein] <=> Adenosine 3',5'-bisphosphate + Acyl-carrier protein (R01625, EC 2.7.8.7). Catalysed by holo-[acyl-carrier protein] synthase: KIH16_06375.
  Pantetheine 4'-phosphate <=> Dephospho-CoA. Dephospho-CoA + H2O <=> Pantetheine 4'-phosphate + AMP (R03036, EC 3.6.1.9). Catalysed by nucleoside triphosphate diphosphatase: mazG (KIH16_07550).
  Butanoyl-CoA <=> Acetoacetyl-CoA. Butanoyl-CoA + Acetoacetate <=> Butanoic acid + Acetoacetyl-CoA (R01365, EC 2.8.3.9). Catalysed by acetate CoA/acetoacetate CoA-transferase alpha subunit: KIH16_08300; acetate CoA/acetoacetate CoA-transferase beta subunit: KIH16_08295.
  Acetoacetyl-CoA <=> Acetoacetate. Acetoacetyl-CoA + Acetate <=> Acetoacetate + Acetyl-CoA (R01359, EC 2.8.3.8). Catalysed by acetate CoA/acetoacetate CoA-transferase alpha subunit: KIH16_08300; acetate CoA/acetoacetate CoA-transferase beta subunit: KIH16_08295.
  3-Oxopropanoate <=> beta-Alanine. beta-Alanine + 2-Oxoglutarate <=> 3-Oxopropanoate + L-Glutamate (R00908, EC 2.6.1.19). Catalysed by 4-aminobutyrate aminotransferase: KIH16_04010, KIH16_12400.
  Fumarate <=> L-Aspartate. L-Aspartate <=> Fumarate + Ammonia (R00490, EC 4.3.1.1). Catalysed by aspartate ammonia-lyase: KIH16_08015.
  L-Glutamate <=> L-Glutamine. L-Glutamine + H2O <=> L-Glutamate + Ammonia (R00256, EC 3.5.1.2, 6.3.5.5). Catalysed by glutaminase: glsA (KIH16_01540); carbamoyl-phosphate synthase large subunit: carB; carbamoyl-phosphate synthase small subunit: carA; phosphoribosylformylglycinamidine synthase subunit PurQ / glutaminase: purQ.
  2-Oxoglutaramate <=> 2-Oxoglutarate. 2-Oxoglutaramate + H2O <=> 2-Oxoglutarate + Ammonia (R00269, EC 3.5.1.3). Catalysed by omega-amidase: KIH16_05005, KIH16_05050, KIH16_05285.
  2-Oxoglutarate <=> L-Glutamate. 2 L-Glutamate + NADP+ <=> L-Glutamine + 2-Oxoglutarate + NADPH + H+ (R00114, EC 1.4.1.13). Catalysed by glutamate synthase (NADPH) small chain: gltA.
  L-Glutamate <=> (S)-1-Pyrroline-5-carboxylate. (S)-1-Pyrroline-5-carboxylate + NAD+ + 2 H2O <=> L-Glutamate + NADH + H+ (R00707, EC 1.2.1.88). Catalysed by 1-pyrroline-5-carboxylate dehydrogenase: pruA.
  2-Oxoglutarate <=> L-Glutamate. L-Glutamate + NAD+ + H2O <=> 2-Oxoglutarate + Ammonia + NADH + H+ (R00243, EC 1.4.1.3). Catalysed by glutamate dehydrogenase (NAD(P)+): KIH16_06440.
  (4R)-4-Hydroxy-2-oxoglutarate <=> L-erythro-4-Hydroxyglutamate. L-erythro-4-Hydroxyglutamate + 2-Oxoglutarate <=> (4R)-4-Hydroxy-2-oxoglutarate + L-Glutamate (R05052, EC 2.6.1.1). Catalysed by aspartate aminotransferase: KIH16_11890.
  L-erythro-4-Hydroxyglutamate <=> L-1-Pyrroline-3-hydroxy-5-carboxylate. L-1-Pyrroline-3-hydroxy-5-carboxylate + NAD+ + 2 H2O <=> L-erythro-4-Hydroxyglutamate + NADH + H+ (R04444, EC 1.2.1.88). Catalysed by 1-pyrroline-5-carboxylate dehydrogenase: pruA.
  L-erythro-4-Hydroxyglutamate <=> L-1-Pyrroline-3-hydroxy-5-carboxylate. L-1-Pyrroline-3-hydroxy-5-carboxylate + NADP+ + 2 H2O <=> L-erythro-4-Hydroxyglutamate + NADPH + H+ (R04445, EC 1.2.1.88). Catalysed by 1-pyrroline-5-carboxylate dehydrogenase: pruA.
  L-erythro-4-Hydroxyglutamate <=> L-4-Hydroxyglutamate semialdehyde. L-erythro-4-Hydroxyglutamate + NADH + H+ <=> L-4-Hydroxyglutamate semialdehyde + NAD+ + H2O (R05051, EC 1.2.1.88). Catalysed by 1-pyrroline-5-carboxylate dehydrogenase: pruA.
  L-Serine + Glyoxylate <=> Glycine + Hydroxypyruvate. L-Serine + Pyruvate <=> Hydroxypyruvate + L-Alanine (R00585, EC 2.6.1.51). Catalysed by alanine-glyoxylate transaminase / serine-glyoxylate transaminase / serine-pyruvate transaminase: KIH16_07235.
  Glycine <=> L-2-Amino-3-oxobutanoic acid. Acetyl-CoA + Glycine <=> CoA + L-2-Amino-3-oxobutanoic acid (R00371, EC 2.3.1.29). Catalysed by glycine C-acetyltransferase: KIH16_04130.
  Glycine <=> L-Threonine. L-Threonine <=> Glycine + Acetaldehyde (R00751, EC 4.1.2.48). Catalysed by threonine aldolase: ltaE (KIH16_02620).
  Ammonia <=> Hydroxylamine. Ammonia + NAD+ + H2O <=> Hydroxylamine + NADH + H+ (R00143, EC 1.7.99.1). Catalysed by hydroxylamine reductase: hcp (KIH16_03565), hcp (KIH16_04270).
  Ammonia <=> Carbamoyl phosphate. ATP + Ammonia + HCO3- <=> ADP + Carbamoyl phosphate + H2O (R00150, EC 2.7.2.2). Catalysed by carbamate kinase: arcC (KIH16_05575).
  (S)-Lactate <=> (R)-Lactate (R01450, EC 5.1.2.1). Catalysed by lactate racemase: larA (KIH16_01215), KIH16_11775.
  Pyruvate <=> L-Cysteine. L-Cysteine + H2O <=> Hydrogen sulfide + Pyruvate + Ammonia (R00782, EC 4.4.1.13). Catalysed by cysteine-S-conjugate beta-lyase: KIH16_13150.
  L-Cystine <=> Thiocysteine. L-Cystine + H2O <=> Pyruvate + Ammonia + Thiocysteine (R02408, EC 4.4.1.13). Catalysed by cysteine-S-conjugate beta-lyase: KIH16_13150.
  L-Cysteate <=> 3-Sulfopyruvate. L-Cysteate + 2-Oxoglutarate <=> 3-Sulfopyruvate + L-Glutamate (R02433, EC 2.6.1.1). Catalysed by aspartate aminotransferase: KIH16_11890.
  D-Alanine <=> D-Alanyl-D-alanine. ATP + 2 D-Alanine <=> ADP + Orthophosphate + D-Alanyl-D-alanine (R01150, EC 6.3.2.4). Catalysed by D-alanine-D-alanine ligase: KIH16_01940, KIH16_01945, KIH16_09315.
  L-Cysteine <=> D-Cysteine (R00903, EC 5.1.1.10). Catalysed by amino-acid racemase: KIH16_03995.
  3-Sulfinylpyruvate <=> 3-Sulfino-L-alanine. 3-Sulfino-L-alanine + 2-Oxoglutarate <=> 3-Sulfinylpyruvate + L-Glutamate (R02619, EC 2.6.1.1). Catalysed by aspartate aminotransferase: KIH16_11890.
  L-Cysteine + [Enzyme]-cysteine <=> [Enzyme]-S-sulfanylcysteine. [Enzyme]-cysteine + L-Cysteine <=> [Enzyme]-S-sulfanylcysteine + L-Alanine (R07460, EC 2.8.1.7). Catalysed by cysteine desulfurase: nifS (KIH16_12505).
  Mercaptopyruvate <=> L-Cysteine. L-Cysteine + 2-Oxoglutarate <=> Mercaptopyruvate + Glutamate (R00896, EC 2.6.1.1). Catalysed by aspartate aminotransferase: KIH16_11890.
  Phosphoenolpyruvate <=> Pyruvate. Nucleoside triphosphate + Pyruvate <=> NDP + Phosphoenolpyruvate (R02320, EC 2.7.1.40). Catalysed by pyruvate kinase: pyk.
  Oxaloacetate <=> Pyruvate. Oxaloacetate + 2 Sodium cation <=> Pyruvate + CO2 + 2 Sodium cation (R12212, EC 7.2.4.2). Catalysed by oxaloacetate decarboxylase (Na+ extruding) subunit alpha: KIH16_07545; carboxybiotin decarboxylase: KIH16_02190, KIH16_03890, KIH16_06880.
  L-Threonine <=> L-Threonine O-3-phosphate. L-Threonine + ATP <=> L-Threonine O-3-phosphate + ADP (R06531, EC 2.7.1.177). Catalysed by L-threonine kinase: KIH16_14000.
  L-Threonine O-3-phosphate <=> D-1-Aminopropan-2-ol O-phosphate. L-Threonine O-3-phosphate <=> D-1-Aminopropan-2-ol O-phosphate + CO2 (R06530, EC 4.1.1.81). Catalysed by threonine-phosphate decarboxylase: KIH16_05665.
  D-Glutamate <=> D-Glutamine. D-Glutamine + H2O <=> D-Glutamate + Ammonia (R01579, EC 3.5.1.2). Catalysed by glutaminase: glsA; phosphoribosylformylglycinamidine synthase subunit PurQ / glutaminase: purQ.
  L-Glutamine <=> D-Glutamine (R00579, EC 5.1.1.10). Catalysed by amino-acid racemase: KIH16_03995.
  5'-Methylthioadenosine <=> 5'-S-Methyl-5'-thioinosine. 5'-Methylthioadenosine + H2O <=> 5'-S-Methyl-5'-thioinosine + Ammonia (R09660, EC 3.5.4.31). Catalysed by 5-methylthioadenosine/S-adenosylhomocysteine deaminase: KIH16_07340.
  2-Phenylacetamide <=> Phenylacetic acid. 2-Phenylacetamide + H2O <=> Phenylacetic acid + Ammonia (R02540, EC 3.5.1.4). Catalysed by amidase: KIH16_05360, KIH16_11215.
  Glycerone phosphate <=> Methylglyoxal. Glycerone phosphate <=> Methylglyoxal + Orthophosphate (R01016, EC 4.2.3.3). Catalysed by methylglyoxal synthase: KIH16_10505.
  GTP <=> GMP. GTP + H2O <=> GMP + Diphosphate (R00426, EC 3.6.1.9). Catalysed by nucleoside triphosphate diphosphatase: mazG.
  GTP <=> Guanosine 3'-diphosphate 5'-triphosphate. ATP + GTP <=> AMP + Guanosine 3'-diphosphate 5'-triphosphate (R00429, EC 2.7.6.5). Catalysed by GTP diphosphokinase / guanosine-3',5'-bis(diphosphate) 3'-diphosphatase: KIH16_09145.
  Guanosine 3'-diphosphate 5'-triphosphate <=> Guanosine 3',5'-bis(diphosphate). Guanosine 3'-diphosphate 5'-triphosphate + H2O <=> Guanosine 3',5'-bis(diphosphate) + Orthophosphate (R03409, EC 3.6.1.11, 3.6.1.40). Catalysed by exopolyphosphatase / guanosine-5'-triphosphate,3'-diphosphate pyrophosphatase: KIH16_03605, KIH16_09580.
  Guanosine 3',5'-bis(diphosphate) <=> GDP. Guanosine 3',5'-bis(diphosphate) + H2O <=> GDP + Diphosphate (R00336, EC 3.1.7.2). Catalysed by GTP diphosphokinase / guanosine-3',5'-bis(diphosphate) 3'-diphosphatase: KIH16_09145.
  GDP <=> GTP. GTP + Pyruvate <=> GDP + Phosphoenolpyruvate (R00430, EC 2.7.1.40). Catalysed by pyruvate kinase: pyk.
  Guanine <=> GMP. GMP + Diphosphate <=> Guanine + 5-Phospho-alpha-D-ribose 1-diphosphate (R01229, EC 2.4.2.22, 2.4.2.8). Catalysed by hypoxanthine phosphoribosyltransferase: hpt (KIH16_06330); xanthine phosphoribosyltransferase: gpt (KIH16_05465).
  Xanthine <=> Xanthosine 5'-phosphate. Xanthosine 5'-phosphate + Diphosphate <=> Xanthine + 5-Phospho-alpha-D-ribose 1-diphosphate (R02142, EC 2.4.2.22, 2.4.2.8). Catalysed by hypoxanthine phosphoribosyltransferase: hpt; xanthine phosphoribosyltransferase: gpt.
  Xanthosine 5'-phosphate <=> Xanthosine. Xanthosine 5'-phosphate + H2O <=> Xanthosine + Orthophosphate (R02719, EC 3.1.3.5). Catalysed by 5'/3'-nucleotidase: surE; 5'-nucleotidase / UDP-sugar diphosphatase: KIH16_05305.
  Xanthosine <=> Xanthine. Xanthosine + Orthophosphate <=> Xanthine + alpha-D-Ribose 1-phosphate (R02297, EC 2.4.2.1). Catalysed by purine-nucleoside phosphorylase: KIH16_07255; purine/pyrimidine-nucleoside phosphorylase: KIH16_10425.
  dGTP <=> dGMP. dGTP + H2O <=> dGMP + Diphosphate (R01855, EC 3.6.1.-). Catalysed by XTP/dITP diphosphohydrolase: KIH16_02645.
  Deoxyguanosine <=> dGMP. dGMP + H2O <=> Deoxyguanosine + Orthophosphate (R01968, EC 3.1.3.5). Catalysed by 5'/3'-nucleotidase: surE; 5'-nucleotidase / UDP-sugar diphosphatase: KIH16_05305.
  Deoxyguanosine <=> Guanine. Deoxyguanosine + Orthophosphate <=> Guanine + 2-Deoxy-D-ribose 1-phosphate (R01969, EC 2.4.2.1). Catalysed by purine-nucleoside phosphorylase: KIH16_07255.
  GTP <=> 7,8-Dihydroneopterin 2',3'-cyclic phosphate. GTP + H2O <=> 7,8-Dihydroneopterin 2',3'-cyclic phosphate + Formate + Diphosphate (R10348, EC 3.5.4.39). Catalysed by GTP cyclohydrolase IV: KIH16_10090.
  GTP <=> dGTP. GTP + Formate <=> dGTP + CO2 + H2O (R11633, EC 1.1.98.6). Catalysed by ribonucleoside-triphosphate reductase (formate): KIH16_01725.
  Tetrahydrofolate <=> Folinic acid. Folinic acid + L-Glutamate <=> Tetrahydrofolate + N-Formyl-L-glutamate (R03189, EC 2.1.2.5). Catalysed by glutamate formiminotransferase / 5-formyltetrahydrofolate cyclo-ligase: ftcD.
  Folinic acid <=> 5,10-Methenyltetrahydrofolate. ATP + Folinic acid + H+ <=> ADP + Orthophosphate + 5,10-Methenyltetrahydrofolate (R02301, EC 6.3.3.2). Catalysed by glutamate formiminotransferase / 5-formyltetrahydrofolate cyclo-ligase: ftcD.
  Tetrahydrofolate <=> 10-Formyltetrahydrofolate. L-Methionyl-tRNA + 10-Formyltetrahydrofolate <=> Tetrahydrofolate + N-Formylmethionyl-tRNA (R03940, EC 2.1.2.9). Catalysed by methionyl-tRNA formyltransferase: fmt (KIH16_07295).
  Tetrahydrofolate <=> 5,10-Methenyltetrahydrofolate. 5'-Phosphoribosylglycinamide + 5,10-Methenyltetrahydrofolate + H2O <=> 5'-Phosphoribosyl-N-formylglycinamide + Tetrahydrofolate (R04326, EC 2.1.2.2). Catalysed by phosphoribosylglycinamide formyltransferase 1: KIH16_05850.
  Adenylyl sulfate <=> P1,P4-Bis(5'-adenosyl)tetraphosphate. Adenylyl sulfate + ATP <=> Sulfate + P1,P4-Bis(5'-adenosyl)tetraphosphate (R01618, EC 2.7.7.53). Catalysed by ATP adenylyltransferase: KIH16_00390.
  Adenosine <=> Adenine. Adenosine + Orthophosphate <=> Adenine + alpha-D-Ribose 1-phosphate (R01561, EC 2.4.2.1). Catalysed by purine-nucleoside phosphorylase: KIH16_07255; purine-nucleoside/S-methyl-5'-thioadenosine phosphorylase / adenosine deaminase: KIH16_06920; purine/pyrimidine-nucleoside phosphorylase: KIH16_10425.
  P1,P4-Bis(5'-adenosyl)tetraphosphate <=> ADP. ADP + ATP <=> Orthophosphate + P1,P4-Bis(5'-adenosyl)tetraphosphate (R00126, EC 2.7.7.53). Catalysed by ATP adenylyltransferase: KIH16_00390.
  ATP <=> AMP. ATP + H2O <=> AMP + Diphosphate (R00087, EC 3.6.1.9). Catalysed by nucleoside triphosphate diphosphatase: mazG.
  dATP <=> dADP. dATP + Pyruvate <=> dADP + Phosphoenolpyruvate (R01138, EC 2.7.1.40). Catalysed by pyruvate kinase: pyk.
  dADP <=> dAMP. ATP + dAMP <=> ADP + dADP (R01547, EC 2.7.4.3). Catalysed by adenylate kinase: KIH16_08870.
  dAMP <=> Deoxyadenosine. dAMP + H2O <=> Deoxyadenosine + Orthophosphate (R02088, EC 3.1.3.5). Catalysed by 5'/3'-nucleotidase: surE; 5'-nucleotidase / UDP-sugar diphosphatase: KIH16_05305.
  Deoxyadenosine <=> Adenine. Deoxyadenosine + Orthophosphate <=> Adenine + 2-Deoxy-D-ribose 1-phosphate (R02557, EC 2.4.2.1). Catalysed by purine-nucleoside phosphorylase: KIH16_07255.
  ATP <=> dATP. ATP + Formate <=> dATP + CO2 + H2O (R11634, EC 1.1.98.6). Catalysed by ribonucleoside-triphosphate reductase (formate): KIH16_01725.
  Cob(I)yrinate a,c diamide <=> Adenosyl cobyrinate a,c diamide. Cob(I)yrinate a,c diamide + ATP <=> Adenosyl cobyrinate a,c diamide + Triphosphate (R05220, EC 2.5.1.17). Catalysed by cob(I)alamin adenosyltransferase: KIH16_03320; cob(I)alamin adenosyltransferase: cobO.
  Hypoxanthine <=> Adenine. Adenine + H2O <=> Hypoxanthine + Ammonia (R01244, EC 3.5.4.2). Catalysed by adenine deaminase: ade (KIH16_05320).
  Hypoxanthine <=> Deoxyinosine. Deoxyinosine + Orthophosphate <=> Hypoxanthine + 2-Deoxy-D-ribose 1-phosphate (R02748, EC 2.4.2.1). Catalysed by purine-nucleoside phosphorylase: KIH16_07255.
  IMP <=> Hypoxanthine. IMP + Diphosphate <=> Hypoxanthine + 5-Phospho-alpha-D-ribose 1-diphosphate (R01132, EC 2.4.2.8). Catalysed by hypoxanthine phosphoribosyltransferase: hpt.
  Dimethylallyl diphosphate <=> tRNA containing 6-isopentenyladenosine. Dimethylallyl diphosphate + tRNA adenine <=> Diphosphate + tRNA containing 6-isopentenyladenosine (R01122, EC 2.5.1.75). Catalysed by tRNA dimethylallyltransferase: miaA (KIH16_07315).
  D-Fructose 1-phosphate <=> Glycerone phosphate. D-Fructose 1-phosphate <=> Glycerone phosphate + D-Glyceraldehyde (R02568, EC 4.1.2.13). Catalysed by fructose-bisphosphate aldolase, class II: KIH16_04185; fructose-bisphosphate aldolase, class I: KIH16_08245.
  D-Fructose 1-phosphate <=> D-Fructose 1,6-bisphosphate. ATP + D-Fructose 1-phosphate <=> ADP + D-Fructose 1,6-bisphosphate (R13203, EC 2.7.1.56). Catalysed by 1-phosphofructokinase: KIH16_07685.
  beta-D-Glucose <=> beta-D-Glucose 6-phosphate. ATP + beta-D-Glucose <=> ADP + beta-D-Glucose 6-phosphate (R01600, EC 2.7.1.2). Catalysed by glucokinase: KIH16_00075.
  alpha-D-Glucose 6-phosphate <=> alpha-D-Glucose. Protein N(pi)-phospho-L-histidine + D-Glucose <=> Protein histidine + alpha-D-Glucose 6-phosphate (R02738, EC 2.7.1.199). Catalysed by sugar PTS system EIIA component: KIH16_14080.
  CTP <=> CMP. CTP + H2O <=> CMP + Diphosphate (R00515, EC 3.6.1.9, 3.6.1.-). Catalysed by nucleoside triphosphate diphosphatase: mazG; nucleoside triphosphate pyrophosphatase: maf (KIH16_04210).
  CMP <=> Cytidine. CMP + H2O <=> Cytidine + Orthophosphate (R00511, EC 3.1.3.5). Catalysed by 5'/3'-nucleotidase: surE; 5'-nucleotidase / UDP-sugar diphosphatase: KIH16_05305.
  Cytidine <=> Uridine. Cytidine + H2O <=> Uridine + Ammonia (R01878, EC 3.5.4.5). Catalysed by cytidine deaminase: KIH16_07515.
  Uridine <=> Uracil. Uridine + H2O <=> Uracil + D-Ribose (R01080, EC 3.2.2.8). Catalysed by ribosylpyrimidine nucleosidase: KIH16_00870.
  Uracil <=> Cytosine. Cytosine + H2O <=> Uracil + Ammonia (R00974, EC 3.5.4.1). Catalysed by cytosine/creatinine deaminase: codA (KIH16_02980).
  Cytidine <=> Cytosine. Cytidine + H2O <=> Cytosine + D-Ribose (R02137, EC 3.2.2.8). Catalysed by ribosylpyrimidine nucleosidase: KIH16_00870.
  Cytidine <=> Cytosine. Cytidine + Orthophosphate <=> Cytosine + alpha-D-Ribose 1-phosphate (R02296, EC 2.4.2.2). Catalysed by pyrimidine-nucleoside phosphorylase: KIH16_07250; purine/pyrimidine-nucleoside phosphorylase: KIH16_10425.
  CMP <=> Cytidine. ATP + Cytidine <=> ADP + CMP (R00513, EC 2.7.1.48). Catalysed by uridine kinase: KIH16_03390.
  CMP <=> Cytidine. UTP + Cytidine <=> UDP + CMP (R00516). Catalysed by uridine kinase: KIH16_03390.
  CMP <=> Cytidine. GTP + Cytidine <=> GDP + CMP (R00517, EC 2.7.1.48). Catalysed by uridine kinase: KIH16_03390.
  CMP <=> Cytidine. dATP + Cytidine <=> dADP + CMP (R01548). Catalysed by uridine kinase: KIH16_03390.
  CMP <=> Cytidine. dGTP + Cytidine <=> dGDP + CMP (R02091). Catalysed by uridine kinase: KIH16_03390.
  CMP <=> Cytidine. dCTP + Cytidine <=> dCDP + CMP (R02371). Catalysed by uridine kinase: KIH16_03390.
  CMP <=> Cytidine. dUTP + Cytidine <=> dUDP + CMP (R02372). Catalysed by uridine kinase: KIH16_03390.
  CDP <=> CMP. ATP + CMP <=> ADP + CDP (R00512, EC 2.7.4.25). Catalysed by CMP/dCMP kinase: cmk (KIH16_05975).
  dUDP <=> dUMP. ATP + dUMP <=> ADP + dUDP (R02098, EC 2.7.4.9). Catalysed by dTMP kinase: tmk.
  dUMP <=> dCMP. dCMP + H2O <=> dUMP + Ammonia (R01663, EC 3.5.4.12). Catalysed by dCMP deaminase: KIH16_02440.
  dUTP <=> UTP. UTP + Formate <=> dUTP + CO2 + H2O (R11635, EC 1.1.98.6). Catalysed by ribonucleoside-triphosphate reductase (formate): KIH16_01725.
  CTP <=> dCTP. CTP + Formate <=> dCTP + CO2 + H2O (R11636, EC 1.1.98.6). Catalysed by ribonucleoside-triphosphate reductase (formate): KIH16_01725.
  L-Lysine <=> (3S)-3,6-Diaminohexanoate (R00461, EC 5.4.3.2). Catalysed by lysine 2,3-aminomutase: ablA (KIH16_11790).
  Glutaconyl-1-CoA <=> Crotonoyl-CoA. Glutaconyl-1-CoA <=> Crotonoyl-CoA + CO2 (R03028, EC 1.3.8.6, 7.2.4.5). Catalysed by carboxybiotin decarboxylase: KIH16_02190, KIH16_03890, KIH16_06880.
  L-Serine <=> D-Serine (R00589, EC 5.1.1.10). Catalysed by amino-acid racemase: KIH16_03995.
  L-Serine <=> Dehydroalanine. L-Serine <=> Dehydroalanine + H2O (R00590, EC 4.3.1.17). Catalysed by L-serine dehydratase: sdaAB, sdaAA, KIH16_12525; L-serine/L-threonine ammonia-lyase: KIH16_10700.
  Chitobiose <=> N-Acetyl-D-glucosamine. Chitobiose + H2O <=> 2 N-Acetyl-D-glucosamine (R00022, EC 3.2.1.52). Catalysed by beta-N-acetylhexosaminidase: KIH16_00715.
  Hydroxyproline <=> L-1-Pyrroline-3-hydroxy-5-carboxylate. Hydroxyproline + NAD+ <=> L-1-Pyrroline-3-hydroxy-5-carboxylate + NADH + H+ (R03291, EC 1.5.1.2). Catalysed by pyrroline-5-carboxylate reductase: proC.
  Hydroxyproline <=> L-1-Pyrroline-3-hydroxy-5-carboxylate. Hydroxyproline + NADP+ <=> L-1-Pyrroline-3-hydroxy-5-carboxylate + NADPH + H+ (R03293, EC 1.5.1.2). Catalysed by pyrroline-5-carboxylate reductase: proC.
  Hydroxyproline <=> (S)-1-Pyrroline-5-carboxylate. Hydroxyproline <=> (S)-1-Pyrroline-5-carboxylate + H2O (R11819, EC 4.2.1.172). Catalysed by trans-4-hydroxy-L-proline dehydratase: KIH16_12540.
  L-Proline <=> D-Proline (R01255, EC 5.1.1.4). Catalysed by proline racemase: KIH16_01055, KIH16_10450.
  alpha-D-Ribose 1-phosphate <=> D-Ribose 5-phosphate (R01057, EC 5.4.2.2). Catalysed by phosphomannomutase / phosphoglucomutase: KIH16_11690.
  UMP <=> UTP. UTP + H2O <=> UMP + Diphosphate (R00662, EC 3.6.1.9, 3.6.1.-). Catalysed by nucleoside triphosphate diphosphatase: mazG; nucleoside triphosphate pyrophosphatase: maf.
  UMP <=> Uridine. UMP + H2O <=> Uridine + Orthophosphate (R00963, EC 3.1.3.5). Catalysed by 5'/3'-nucleotidase: surE; 5'-nucleotidase / UDP-sugar diphosphatase: KIH16_05305.
  UMP <=> Uracil. UMP + Diphosphate <=> Uracil + 5-Phospho-alpha-D-ribose 1-diphosphate (R00966, EC 2.4.2.9). Catalysed by uracil phosphoribosyltransferase: upp (KIH16_06875); pyrimidine operon attenuation protein / uracil phosphoribosyltransferase: pyrR (KIH16_06130).
  UMP <=> Uridine. UTP + Uridine <=> UDP + UMP (R00967). Catalysed by uridine kinase: KIH16_03390.
  UMP <=> Uridine. GTP + Uridine <=> GDP + UMP (R00968, EC 2.7.1.48). Catalysed by uridine kinase: KIH16_03390.
  UMP <=> Uridine. ITP + Uridine <=> IDP + UMP (R00970). Catalysed by uridine kinase: KIH16_03390.
  UMP <=> Uridine. dGTP + Uridine <=> dGDP + UMP (R01880). Catalysed by uridine kinase: KIH16_03390.
  UMP <=> Uridine. dTTP + Uridine <=> dTDP + UMP (R02097). Catalysed by uridine kinase: KIH16_03390.
  UMP <=> Uridine. dCTP + Uridine <=> dCDP + UMP (R02327). Catalysed by uridine kinase: KIH16_03390.
  UMP <=> Uridine. dUTP + Uridine <=> dUDP + UMP (R02332). Catalysed by uridine kinase: KIH16_03390.
  Thiamin diphosphate <=> Thiamin monophosphate. Thiamin diphosphate + H2O <=> Thiamin monophosphate + Orthophosphate (R00615, EC 3.6.1.15, 3.6.1.-). Catalysed by nucleoside-triphosphatase: KIH16_10240; ribosome biogenesis GTPase / thiamine phosphate phosphatase: rsgA.
  Thiamin diphosphate <=> Thiamin triphosphate. Thiamin diphosphate + ADP <=> Thiamin triphosphate + AMP (R11319, EC 2.7.4.3). Catalysed by adenylate kinase: KIH16_08870.
  meso-2,6-Diaminoheptanedioate <=> UDP-N-acetylmuramoyl-L-alanyl-gamma-D-glutamyl-meso-2,6-diaminopimelate. ATP + UDP-N-acetylmuramoyl-L-alanyl-D-glutamate + meso-2,6-Diaminoheptanedioate <=> ADP + Orthophosphate + UDP-N-acetylmuramoyl-L-alanyl-gamma-D-glutamyl-meso-2,6-diaminopimelate (R02788, EC 6.3.2.13). Catalysed by UDP-N-acetylmuramoyl-L-alanyl-D-glutamate--2,6-diaminopimelate ligase: KIH16_06535.

This pathway is Metabolic pathways - Aminirod propionatiphilus.
KEGG pathway aprp01100
